One subsystem of bsubtilis (hollowjellyfish0405/GEM-Analysis-gapseq-AlphaGEM-Zebrafish), a genome-scale metabolic model of an organism or community that the file does not name: 71 reactions and 23 genes.

- 2-Oxoglutarate + L-Leucine ⇌ L-Glutamate + 4MOP in the cytosol. L-Leucine:2-oxoglutarate aminotransferase (EC 2.6.1.42), encoded by sp_O31461_O31461 or sp_P39576_P39576. KEGG R01090; MetaNetX MNXR96229.
- 2-Oxoglutarate + L-Valine ⇌ L-Glutamate + 3-Methyl-2-oxobutanoate in the cytosol. L-Valine:2-oxoglutarate aminotransferase (EC 2.6.1.42), encoded by sp_O31461_O31461 or sp_P39576_P39576. KEGG R01214; MetaNetX MNXR96230.
- 2-Oxoglutarate + L-Isoleucine ⇌ L-Glutamate + 3MOP in the cytosol. L-Isoleucine:2-oxoglutarate aminotransferase (EC 2.6.1.42), encoded by sp_O31461_O31461 or sp_P39576_P39576. KEGG R02199; MetaNetX MNXR96228.
- NAD + CoA + 3MOP → CO2 + NADH + 2-Methylbutyryl-CoA in the cytosol. (S)-3-methyl-2-oxopentanoate:NAD+ 2-oxidoreductase (CoA-methylbutanoylating) (EC 1.2.1.25), encoded by (sp_O34324_O34324 or sp_P21880_P21880 or sp_P54533_P54533) and (sp_O34591_O34591 or sp_P21882_P21882 or sp_P37941_P37941) and (sp_P21881_P21881 or sp_P37940_P37940). MetaNetX MNXR102174.
- NAD + CoA + 3-Methyl-2-oxobutanoate → CO2 + NADH + Isobutyryl-CoA in the cytosol. 3-methyl-2-oxobutanoate:NAD+ oxidoreductase (CoA-mehtylpropanoylating) (EC 1.2.1.25), encoded by (sp_O34324_O34324 or sp_P21880_P21880 or sp_P54533_P54533) and (sp_O34591_O34591 or sp_P21882_P21882 or sp_P37941_P37941) and (sp_P21881_P21881 or sp_P37940_P37940). KEGG R01210; MetaNetX MNXR102173.
- NAD + CoA + 4MOP → CO2 + NADH + Isovaleryl-CoA in the cytosol. 4-methyl-2-oxopentanoate:NAD+ oxidoreductase (CoA-mehtylpropanoylating) (EC 1.2.1.25), encoded by (sp_O34324_O34324 or sp_P21880_P21880 or sp_P54533_P54533) and (sp_O34591_O34591 or sp_P21882_P21882 or sp_P37941_P37941) and (sp_P21881_P21881 or sp_P37940_P37940). KEGG R01651; MetaNetX MNXR102172.
- H+ + NADH + (2E)-Dodecenoyl-[acp] → NAD + Dodecanoyl-ACP in the cytosol. Dodecanoyl-[acyl-carrier protein]:malonyl-CoA C-acyltransferase(decarboxylating, oxoacyl- and enoyl-reducing) (EC 2.3.1.86), encoded by sp_O07610_O07610 or sp_O31826_O31826 or sp_P23971_P23971 or sp_P94547_P94547 or sp_P96575_P96575 or sp_P54616_P54616. KEGG R04724; MetaNetX MNXR109080.
- H+ + Dodecanoyl-ACP + Malonyl-acyl-carrierprotein- → CO2 + 3-oxotetradecanoyl-acp + ACP in the cytosol. dodecanoyl-[acyl-carrier-protein]:malonyl-[acyl-carrier-protein] C-acyltransferase (decarboxylating) (EC 2.3.1.180), encoded by sp_O07610_O07610 or sp_O31826_O31826 or sp_P23971_P23971 or sp_P94547_P94547 or sp_P96575_P96575 or sp_O07600_O07600 or sp_O34340_O34340 or sp_O34746_O34746. KEGG R04726; MetaNetX MNXR109082.
- NADP + HMA ⇌ H+ + NADPH + 3-oxotetradecanoyl-acp in the cytosol. (3R)-3-Hydroxytetradecanoyl-[acyl-carrier-protein]:NADP+ oxidoreductase (EC 2.3.1.86), encoded by sp_O07610_O07610 or sp_O31826_O31826 or sp_P23971_P23971 or sp_P94547_P94547 or sp_P96575_P96575 or sp_P51831_P51831. KEGG R04566; MetaNetX MNXR94944.
- H2O + Dodecanoyl-ACP → H+ + ACP + ddca in the cytosol. Dodecanoyl-[acyl-carrier-protein] hydrolase (EC 3.1.2.21), encoded by sp_O32220_O32220. KEGG R04014; MetaNetX MNXR108591.
- (R)-3-Hydroxybutanoyl-[acyl-carrier protein] → H2O + But-2-enoyl-[acyl-carrier protein] in the cytosol. (3R)-3-Hydroxybutanoyl-[acyl-carrier-protein] hydro-lyase (EC 4.2.1.59, 4.2.1.58, 4.2.1.60, 4.2.1.61), encoded by sp_P94584_P94584. KEGG R04428; MetaNetX MNXR94886.
- H+ + NADH + But-2-enoyl-[acyl-carrier protein] → NAD + Butyryl-ACP in the cytosol. Butyryl-[acyl-carrier protein]:malonyl-CoA C-acyltransferase(decarboxylating, oxoacyl- and enoyl-reducing) (EC 2.3.1.86), encoded by sp_O07610_O07610 or sp_O31826_O31826 or sp_P23971_P23971 or sp_P94547_P94547 or sp_P96575_P96575 or sp_P54616_P54616. KEGG R04429; MetaNetX MNXR108883.
- H+ + Butyryl-ACP + Malonyl-acyl-carrierprotein- → CO2 + 3-Oxohexanoyl-[acp] + ACP in the cytosol. butyryl-[acyl-carrier protein]:malonyl-[acyl-carrier-protein] C-acyltransferase (decarboxylating) (EC 2.3.1.180), encoded by sp_O07610_O07610 or sp_O31826_O31826 or sp_P23971_P23971 or sp_P94547_P94547 or sp_P96575_P96575 or sp_O07600_O07600 or sp_O34340_O34340 or sp_O34746_O34746. KEGG R04952; MetaNetX MNXR109245.
- NADP + D-3-Hydroxyhexanoyl-[acp] ⇌ H+ + NADPH + 3-Oxohexanoyl-[acp] in the cytosol. (3R)-3-Hydroxyhexanoyl-[acyl-carrier-protein]:NADP+ oxidoreductase (EC 2.3.1.86), encoded by sp_O07610_O07610 or sp_O31826_O31826 or sp_P23971_P23971 or sp_P94547_P94547 or sp_P96575_P96575 or sp_P51831_P51831. KEGG R04953; MetaNetX MNXR94952.
- H+ + NADPH + But-2-enoyl-[acyl-carrier protein] → NADP + Butyryl-ACP in the cytosol. Butyryl-[acyl-carrier protein]:malonyl-CoA C-acyltransferase(decarboxylating, oxoacyl- and enoyl-reducing and thioester-hydrolysing) (EC 1.3.1.104, 1.3.1.10), encoded by sp_P54616_P54616 or sp_P71079_P71079. KEGG R04430; MetaNetX MNXR108884.
- (R)-3-Hydroxyacyl-[acyl-carrier protein] ⇌ H2O + But-2-enoyl-[acyl-carrier protein] in the cytosol. 3-hydroxyacyl-[acyl-carrier-protein] dehydratase (n-C4:0) (EC 4.2.1.59, 4.2.1.58, 4.2.1.60, 4.2.1.61), encoded by sp_P94584_P94584.
- D-3-Hydroxyhexanoyl-[acp] ⇌ H2O + (2E)-Hexenoyl-[acp] in the cytosol. (3R)-3-Hydroxybutanoyl-[acyl-carrier-protein] hydro-lyase (EC 2.3.1.86), encoded by sp_O07610_O07610 or sp_O31826_O31826 or sp_P23971_P23971 or sp_P94547_P94547 or sp_P96575_P96575 or sp_P94584_P94584. KEGG R04954; MetaNetX MNXR94887.
- H+ + NADH + (2E)-Hexenoyl-[acp] → NAD + Hexanoyl-ACP in the cytosol. Hexanoyl-[acyl-carrier protein]:malonyl-CoA C-acyltransferase(decarboxylating, oxoacyl- and enoyl-reducing) (EC 2.3.1.86), encoded by sp_O07610_O07610 or sp_O31826_O31826 or sp_P23971_P23971 or sp_P94547_P94547 or sp_P96575_P96575 or sp_P54616_P54616. KEGG R04955; MetaNetX MNXR109246.
- H+ + Hexanoyl-ACP + Malonyl-acyl-carrierprotein- → CO2 + 3-oxooctanoyl-acp + ACP in the cytosol. hexanoyl-[acyl-carrier protein]:malonyl-[acyl-carrier-protein] C-acyltransferase (decarboxylating) (EC 2.3.1.180), encoded by sp_O07610_O07610 or sp_O31826_O31826 or sp_P23971_P23971 or sp_P94547_P94547 or sp_P96575_P96575 or sp_O07600_O07600 or sp_O34340_O34340 or sp_O34746_O34746. KEGG R04957; MetaNetX MNXR109248.
- NADP + (R)-3-Hydroxyoctanoyl-[acyl-carrier protein] ⇌ H+ + NADPH + 3-oxooctanoyl-acp in the cytosol. (3R)-3-Hydroxyoctanoyl-[acyl-carrier-protein]:NADP+ oxidoreductase (EC 2.3.1.86), encoded by sp_O07610_O07610 or sp_O31826_O31826 or sp_P23971_P23971 or sp_P94547_P94547 or sp_P96575_P96575 or sp_P51831_P51831. KEGG R04536; MetaNetX MNXR94953.
- H+ + NADPH + (2E)-Hexenoyl-[acp] → NADP + Hexanoyl-ACP in the cytosol. Hexanoyl-[acyl-carrier protein]:oxoacyl- and enoyl-reducing and thioester-hydrolysing) (EC 1.3.1.104, 1.3.1.10, 1.3.1.39), encoded by sp_O07610_O07610 or sp_O31826_O31826 or sp_P23971_P23971 or sp_P94547_P94547 or sp_P96575_P96575 or sp_P54616_P54616 or sp_P71079_P71079. KEGG R04956; MetaNetX MNXR109247.
- R-3-hydroxypalmitoyl-acyl-carrierprotein- ⇌ H2O + (2E)-Hexadecenoyl-[acp] in the cytosol. (3R)-3-Hydroxypalmitoyl-[acyl-carrier-protein] hydro-lyase (EC 2.3.1.86), encoded by sp_O07610_O07610 or sp_O31826_O31826 or sp_P23971_P23971 or sp_P94547_P94547 or sp_P96575_P96575 or sp_P94584_P94584. KEGG R04544; MetaNetX MNXR94881.
- H+ + NADH + (2E)-Hexadecenoyl-[acp] → NAD + hexadecanoyl-acp in the cytosol. Hexadecanoyl-[acyl-carrier protein]:malonyl-CoA C-acyltransferase(decarboxylating, oxoacyl- and enoyl-reducing) (EC 2.3.1.86), encoded by sp_O07610_O07610 or sp_O31826_O31826 or sp_P23971_P23971 or sp_P94547_P94547 or sp_P96575_P96575 or sp_P54616_P54616. KEGG R04969; MetaNetX MNXR109258.
- H+ + NADPH + (2E)-Hexadecenoyl-[acp] → NADP + hexadecanoyl-acp in the cytosol. Hexadecanoyl-[acyl-carrier protein:malonyl-CoA C-acyltransferase(decarboxylating, oxoacyl- and enoyl-reducing and thioester-hydrolysing) (EC 1.3.1.104, 1.3.1.10), encoded by sp_O07610_O07610 or sp_O31826_O31826 or sp_P23971_P23971 or sp_P94547_P94547 or sp_P96575_P96575 or sp_P54616_P54616 or sp_P71079_P71079. KEGG R04970; MetaNetX MNXR109259.
- H+ + NADH + (2E)-Hexadecenoyl-[acp] → NAD + Palmitoyl-ACP in the cytosol. trans hexadecenoyl-[acp] reductase (EC 1.3.1.9), encoded by sp_P54616_P54616.
- H+ + NADPH + (2E)-Hexadecenoyl-[acp] ⇌ NADP + Palmitoyl-ACP in the cytosol. trans hexadecenoyl-[acp] reductase (NADPH, B-specific) (EC 1.3.1.104, 1.3.1.10, 1.3.1.39), encoded by sp_P54616_P54616 or sp_P71079_P71079.
- (R)-3-Hydroxyoctanoyl-[acyl-carrier protein] → H2O + (2E)-Octenoyl-[acp] in the cytosol. (3R)-3-Hydroxybutanoyl-[acyl-carrier-protein] hydro-lyase (EC 2.3.1.86), encoded by sp_O07610_O07610 or sp_O31826_O31826 or sp_P23971_P23971 or sp_P94547_P94547 or sp_P96575_P96575 or sp_P94584_P94584. KEGG R04537; MetaNetX MNXR94888.
- H+ + NADH + (2E)-Octenoyl-[acp] → NAD + Octanoyl-ACP in the cytosol. Octanoyl-[acyl-carrier protein]:malonyl-CoA C-acyltransferase(decarboxylating, oxoacyl- and enoyl-reducing) (EC 2.3.1.86), encoded by sp_O07610_O07610 or sp_O31826_O31826 or sp_P23971_P23971 or sp_P94547_P94547 or sp_P96575_P96575 or sp_P54616_P54616. KEGG R04958; MetaNetX MNXR109249.
- H+ + Octanoyl-ACP + Malonyl-acyl-carrierprotein- → CO2 + 3-oxodecanoyl-acp + ACP in the cytosol. Octanoyl-[acyl-carrier protein]:malonyl-[acyl-carrier-protein] C-acyltransferase (decarboxylating) (EC 2.3.1.180), encoded by sp_O07610_O07610 or sp_O31826_O31826 or sp_P23971_P23971 or sp_P94547_P94547 or sp_P96575_P96575 or sp_O07600_O07600 or sp_O34340_O34340 or sp_O34746_O34746. KEGG R04960; MetaNetX MNXR109251.
- H+ + NADPH + 3-oxodecanoyl-acp → NADP + (R)-3-Hydroxydecanoyl-[acyl-carrier protein] in the cytosol. (3R)-3-Hydroxydecanoyl-[acyl-carrier-protein]:NADP+ oxidoreductase (EC 2.3.1.86), encoded by sp_O07610_O07610 or sp_O31826_O31826 or sp_P23971_P23971 or sp_P94547_P94547 or sp_P96575_P96575 or sp_P51831_P51831. KEGG R04534; MetaNetX MNXR94941.
- (R)-3-Hydroxydecanoyl-[acyl-carrier protein] ⇌ H2O + (2E)-Decenoyl-[acp] in the cytosol. (3R)-3-Hydroxybutanoyl-[acyl-carrier-protein] hydro-lyase (EC 2.3.1.86), encoded by sp_O07610_O07610 or sp_O31826_O31826 or sp_P23971_P23971 or sp_P94547_P94547 or sp_P96575_P96575 or sp_P94584_P94584. KEGG R04535; MetaNetX MNXR94876.
- H+ + NADH + (2E)-Decenoyl-[acp] → NAD + Decanoyl-ACP in the cytosol. Decanoyl-[acyl-carrier protein]:malonyl-CoA C-acyltransferase(decarboxylating, oxoacyl- and enoyl-reducing) (EC 2.3.1.86), encoded by sp_O07610_O07610 or sp_O31826_O31826 or sp_P23971_P23971 or sp_P94547_P94547 or sp_P96575_P96575 or sp_P54616_P54616. KEGG R04961; MetaNetX MNXR109252.
- H+ + Decanoyl-ACP + Malonyl-acyl-carrierprotein- → CO2 + 3-oxododecanoyl-acp + ACP in the cytosol. Decanoyl-[acyl-carrier protein]:malonyl-[acyl-carrier-protein] C-acyltransferase (decarboxylating) (EC 2.3.1.180), encoded by sp_O07610_O07610 or sp_O31826_O31826 or sp_P23971_P23971 or sp_P94547_P94547 or sp_P96575_P96575 or sp_O07600_O07600 or sp_O34340_O34340 or sp_O34746_O34746. KEGG R04963; MetaNetX MNXR109254.
- NADP + D-3-Hydroxydodecanoyl-[acp] ⇌ H+ + NADPH + 3-oxododecanoyl-acp in the cytosol. (3R)-3-Hydroxydodecanoyl-[acyl-carrier-protein]:NADP+ oxidoreductase (EC 2.3.1.86), encoded by sp_O07610_O07610 or sp_O31826_O31826 or sp_P23971_P23971 or sp_P94547_P94547 or sp_P96575_P96575 or sp_P51831_P51831. KEGG R04964; MetaNetX MNXR94942.
- H2O + Decanoyl-ACP → H+ + ACP + Decanoate in the cytosol. fatty-acyl-ACP hydrolase (EC 3.1.2.14), no gene assigned. KEGG R08158; MetaNetX MNXR111735.
- H+ + NADPH + (2E)-Decenoyl-[acp] → NADP + Decanoyl-ACP in the cytosol. Decanoyl-[acyl-carrier protein]:malonyl-CoA C-acyltransferase(decarboxylating, oxoacyl- and enoyl-reducing and thioester-hydrolysing) (EC 1.3.1.104, 1.3.1.10), encoded by sp_O07610_O07610 or sp_O31826_O31826 or sp_P23971_P23971 or sp_P94547_P94547 or sp_P96575_P96575 or sp_P54616_P54616 or sp_P71079_P71079. KEGG R04962; MetaNetX MNXR109253.
- H2O + Octanoyl-ACP → H+ + ACP + octanoate in the cytosol. fatty-acyl-ACP hydrolase (EC 3.1.2.14), no gene assigned. KEGG R08157; MetaNetX MNXR111734.
- H+ + NADPH + (2E)-Octenoyl-[acp] → NADP + Octanoyl-ACP in the cytosol. Octanoyl-[acyl-carrier protein]:malonyl-CoA C-acyltransferase(decarboxylating, oxoacyl- and enoyl-reducing and thioester-hydrolysing) (EC 1.3.1.104, 1.3.1.10, 1.3.1.39), encoded by sp_O07610_O07610 or sp_O31826_O31826 or sp_P23971_P23971 or sp_P94547_P94547 or sp_P96575_P96575 or sp_P54616_P54616 or sp_P71079_P71079. KEGG R04959; MetaNetX MNXR109250.
- HMA ⇌ H2O + (2E)-Tetradecenoyl-[acp] in the cytosol. (3R)-3-Hydroxypalmitoyl-[acyl-carrier-protein] hydro-lyase (EC 2.3.1.86), encoded by sp_O07610_O07610 or sp_O31826_O31826 or sp_P23971_P23971 or sp_P94547_P94547 or sp_P96575_P96575 or sp_P94584_P94584. KEGG R04568; MetaNetX MNXR94879.
- H+ + NADH + (2E)-Tetradecenoyl-[acp] → NAD + Myristoyl-ACP in the cytosol. Tetradecanoyl-[acyl-carrier protein]:malonyl-CoA C-acyltransferase(decarboxylating, oxoacyl- and enoyl-reducing) (EC 2.3.1.86), encoded by sp_O07610_O07610 or sp_O31826_O31826 or sp_P23971_P23971 or sp_P94547_P94547 or sp_P96575_P96575 or sp_P54616_P54616. KEGG R04966; MetaNetX MNXR109255.
- H+ + Myristoyl-ACP + Malonyl-acyl-carrierprotein- → CO2 + 3-oxohexadecanoyl-acp + ACP in the cytosol. Tetradecanoyl-[acyl-carrier protein]:malonyl-[acyl-carrier-protein] C-acyltransferase (decarboxylating) (EC 2.3.1.180), encoded by sp_O07610_O07610 or sp_O31826_O31826 or sp_P23971_P23971 or sp_P94547_P94547 or sp_P96575_P96575 or sp_O07600_O07600 or sp_O34340_O34340 or sp_O34746_O34746. KEGG R04968; MetaNetX MNXR109257.
- NADP + R-3-hydroxypalmitoyl-acyl-carrierprotein- ⇌ H+ + NADPH + 3-oxohexadecanoyl-acp in the cytosol. (3R)-3-Hydroxypalmitoyl-[acyl-carrier-protein]:NADP+ oxidoreductase (EC 2.3.1.86), encoded by sp_O07610_O07610 or sp_O31826_O31826 or sp_P23971_P23971 or sp_P94547_P94547 or sp_P96575_P96575 or sp_P51831_P51831. KEGG R04543; MetaNetX MNXR94946.
- H2O + Myristoyl-ACP → H+ + ACP + Myristic acid in the cytosol. fatty-acyl-ACP hydrolase (EC 3.1.2.14), no gene assigned. KEGG R08159; MetaNetX MNXR111736.
- H+ + NADPH + (2E)-Tetradecenoyl-[acp] → NADP + Myristoyl-ACP in the cytosol. Tetradecanoyl-[acyl-carrier protein]:malonyl-CoA C-acyltransferase(decarboxylating, oxoacyl- and enoyl-reducing and thioester-hydrolysing) (EC 1.3.1.104, 1.3.1.10), encoded by sp_O07610_O07610 or sp_O31826_O31826 or sp_P23971_P23971 or sp_P94547_P94547 or sp_P96575_P96575 or sp_P54616_P54616 or sp_P71079_P71079. KEGG R04967; MetaNetX MNXR109256.
- NADP + (R)-3-Hydroxybutanoyl-[acyl-carrier protein] ⇌ H+ + NADPH + Acetoacetyl-ACP in the cytosol. (3R)-3-Hydroxybutanoyl-[acyl-carrier protein]:NADP+ oxidoreductase (EC 2.3.1.86), encoded by sp_O07610_O07610 or sp_O31826_O31826 or sp_P23971_P23971 or sp_P94547_P94547 or sp_P96575_P96575 or sp_P51831_P51831. KEGG R04533; MetaNetX MNXR94951.
- H+ + Malonyl-acyl-carrierprotein- + Acetyl-ACP → CO2 + Acetoacetyl-ACP + ACP in the cytosol. Acyl-[acyl-carrier-protein]:malonyl-[acyl-carrier-protein] C-acyltransferase (decarboxylating) (EC 2.3.1.180), encoded by sp_O07610_O07610 or sp_O31826_O31826 or sp_P23971_P23971 or sp_P94547_P94547 or sp_P96575_P96575 or sp_O07600_O07600 or sp_O34340_O34340 or sp_O34746_O34746. KEGG R04355; MetaNetX MNXR100912.
- H+ + NADPH + (2E)-Dodecenoyl-[acp] → NADP + Dodecanoyl-ACP in the cytosol. Dodecanoyl-[acyl-carrier protein]: malonyl-CoA C-acyltransferase(decarboxylating, oxoacyl- and enoyl-reducing and thioester-hydrolysing) (EC 1.3.1.104, 1.3.1.10, 1.3.1.39), encoded by sp_O07610_O07610 or sp_O31826_O31826 or sp_P23971_P23971 or sp_P94547_P94547 or sp_P96575_P96575 or sp_P54616_P54616 or sp_P71079_P71079. KEGG R04725; MetaNetX MNXR109081.
- H+ + NADH + trans-2,3-Dehydroacyl-[acyl-carrier protein] → NAD + Acyl-[acyl-carrier protein] in the cytosol. acyl-[acyl-carrier-protein]:NAD+ oxidoreductase (EC 1.3.1.9), encoded by sp_P54616_P54616. KEGG R01403; MetaNetX MNXR106970.
- H+ + NADPH + trans-2,3-Dehydroacyl-[acyl-carrier protein] → NADP + Acyl-[acyl-carrier protein] in the cytosol. Acyl-[acyl-carrier protein]:NADP+ oxidoreductase (A-specific) (EC 1.3.1.104, 1.3.1.10, 1.3.1.39), encoded by sp_P54616_P54616 or sp_P71079_P71079. KEGG R01404; MetaNetX MNXR106971.
- R-3-hydroxypalmitoyl-acyl-carrierprotein- ⇌ H2O + 2-Hexadecenoyl-[acyl-carrier protein] in the cytosol. (3R)-3-Hydroxypalmitoyl-[acyl-carrier protein] hydro-lyase (EC 4.2.1.59, 4.2.1.58, 4.2.1.60, 4.2.1.61), encoded by sp_P94584_P94584.
- H+ + NADH + (2E)-Octadecenoyl-[acp] → NAD + Stearoyl-[acyl-carrier protein] in the cytosol. rxn07579 (EC 1.3.1.9), encoded by sp_P54616_P54616. KEGG R07765; MetaNetX MNXR111353.
- H2O + Stearoyl-[acyl-carrier protein] → H+ + ACP + ocdca in the cytosol. RXN-9548 (EC 3.1.2.14), no gene assigned.
- H+ + NADPH + 3-oxo-cis-dodec-5-enoyl-[acyl-carrier protein] ⇌ NADP + (R)-3-hydroxy-cis-dodec-5-enoyl-[acyl-carrier protein] in the cytosol. 3-oxoacyl-[acyl-carrier-protein] reductase (n-C12:1) (EC 1.1.1.100), encoded by sp_P51831_P51831.
- (R)-3-hydroxy-cis-dodec-5-enoyl-[acyl-carrier protein] → H2O + trans-3-cis-5-dodecenoyl-[acyl-carrier protein] in the cytosol. 3-hydroxyacyl-[acyl-carrier-protein] dehydratase (n-C12:1) (EC 4.2.1.59, 4.2.1.58, 4.2.1.60, 4.2.1.61), encoded by sp_P94584_P94584.
- H+ + NADH + trans-3-cis-5-dodecenoyl-[acyl-carrier protein] ⇌ NAD + cis-dodec-5-enoyl-[acyl-carrier protein] in the cytosol. enoyl-[acyl-carrier-protein] reductase (NADH) (n-C12:1) (EC 1.3.1.9), encoded by sp_P54616_P54616.
- H+ + NADPH + trans-3-cis-5-dodecenoyl-[acyl-carrier protein] ⇌ NADP + cis-dodec-5-enoyl-[acyl-carrier protein] in the cytosol. enoyl-[acyl-carrier-protein] reductase (NADPH) (n-C12:1) (EC 1.3.1.104, 1.3.1.10), encoded by sp_P54616_P54616 or sp_P71079_P71079.
- H+ + NADPH + 3-oxo-cis-myristol-7-eoyl-[acyl-carrier protein] ⇌ NADP + (R)-3-hydroxy-cis-myristol-7-eoyl-[acyl-carrier protein] in the cytosol. 3-oxoacyl-[acyl-carrier-protein] reductase (n-C14:1) (EC 1.1.1.100), encoded by sp_P51831_P51831.
- (R)-3-hydroxy-cis-myristol-7-eoyl-[acyl-carrier protein] → H2O + trans-3-cis-7-myristoleoyl-[acyl-carrier protein] in the cytosol. 3-hydroxyacyl-[acyl-carrier-protein] dehydratase (n-C14:1) (EC 4.2.1.59, 4.2.1.58, 4.2.1.60, 4.2.1.61), encoded by sp_P94584_P94584.
- H+ + NADH + trans-3-cis-7-myristoleoyl-[acyl-carrier protein] ⇌ NAD + Tetradecenoyl-ACP in the cytosol. enoyl-[acyl-carrier-protein] reductase (NADH) (n-C14:1) (EC 1.3.1.9), encoded by sp_P54616_P54616.
- H+ + NADPH + trans-3-cis-7-myristoleoyl-[acyl-carrier protein] ⇌ NADP + Tetradecenoyl-ACP in the cytosol. enoyl-[acyl-carrier-protein] reductase (NADPH) (n-C14:1) (EC 1.3.1.104, 1.3.1.10), encoded by sp_P54616_P54616 or sp_P71079_P71079.
- H+ + NADPH + 3-oxo-cis-palm-9-eoyl-[acyl-carrier protein] ⇌ NADP + (R)-3-hydroxy-cis-palm-9-eoyl-[acyl-carrier protein] in the cytosol. 3-oxoacyl-[acyl-carrier-protein] reductase (n-C16:1) (EC 1.1.1.100), encoded by sp_P51831_P51831.
- (R)-3-hydroxy-cis-palm-9-eoyl-[acyl-carrier protein] → H2O + trans-3-cis-9-palmitoleoyl-[acyl-carrier protein] in the cytosol. 3-hydroxyacyl-[acyl-carrier-protein] dehydratase (n-C16:1) (EC 4.2.1.59, 4.2.1.58, 4.2.1.60, 4.2.1.61), encoded by sp_P94584_P94584.
- H+ + NADH + trans-3-cis-9-palmitoleoyl-[acyl-carrier protein] ⇌ NAD + Hexadecenoyl-ACP in the cytosol. enoyl-[acyl-carrier-protein] reductase (NADH) (n-C16:1) (EC 1.3.1.9), encoded by sp_P54616_P54616.
- H+ + NADPH + trans-3-cis-9-palmitoleoyl-[acyl-carrier protein] ⇌ NADP + Hexadecenoyl-ACP in the cytosol. enoyl-[acyl-carrier-protein] reductase (NADPH) (n-C16:1) (EC 1.3.1.104, 1.3.1.10), encoded by sp_P54616_P54616 or sp_P71079_P71079.
- H+ + NADPH + 3-Oxooctadecanoyl-[acyl-carrier protein] ⇌ NADP + R-3-Hydroxyoctadecanoyl-acyl-carrierprotein- in the cytosol. 3-oxoacyl-[acyl-carrier-protein] reductase (n-C18:0) (EC 1.1.1.100), encoded by sp_P51831_P51831.
- R-3-Hydroxyoctadecanoyl-acyl-carrierprotein- → H2O + trans-octadec-2-enoyl-[acyl-carrier protein] in the cytosol. 3-hydroxyacyl-[acyl-carrier-protein] dehydratase (n-C18:0) (EC 4.2.1.59, 4.2.1.58, 4.2.1.60, 4.2.1.61), encoded by sp_P94584_P94584. KEGG R07764; MetaNetX MNXR94883.
- H+ + NADPH + 3-oxo-cis-vacc-11-enoyl-[acyl-carrier protein] ⇌ NADP + (R)-3-hydroxy-cis-vacc-11-enoyl-[acyl-carrier protein] in the cytosol. 3-oxoacyl-[acyl-carrier-protein] reductase (n-C18:1) (EC 1.1.1.100), encoded by sp_P51831_P51831.
- (R)-3-hydroxy-cis-vacc-11-enoyl-[acyl-carrier protein] → H2O + trans-3-cis-11-vacceoyl-[acyl-carrier protein] in the cytosol. 3-hydroxyacyl-[acyl-carrier-protein] dehydratase (n-C18:1) (EC 4.2.1.59, 4.2.1.58, 4.2.1.60, 4.2.1.61), encoded by sp_P94584_P94584.
- H+ + NADH + trans-3-cis-11-vacceoyl-[acyl-carrier protein] ⇌ NAD + Octadecenoyl-ACP in the cytosol. enoyl-[acyl-carrier-protein] reductase (NADH) (n-C18:1) (EC 1.3.1.9), encoded by sp_P54616_P54616.
- H+ + NADPH + trans-3-cis-11-vacceoyl-[acyl-carrier protein] ⇌ NADP + Octadecenoyl-ACP in the cytosol. enoyl-[acyl-carrier-protein] reductase (NADPH) (n-C18:1) (EC 1.3.1.104, 1.3.1.10), encoded by sp_P54616_P54616 or sp_P71079_P71079.
- H2O + Octadecanoyl-ACP → H+ + ACP + ocdca in the cytosol. fatty-acyl-ACP hydrolase (EC 3.1.2.14), no gene assigned.

Subsystem: anteiso-branched-chain fatty acid biosynthesis